Lysine degradation in Rickettsia akari (strain Hartford)
Subsystem of Path2Models BMID000000141978, a genome-scale metabolic model of Rickettsia akari (strain Hartford). It holds 5 reactions and 4 genes.
The model assigns no subsystems; reactions are grouped by the KEGG pathway of their KEGG reaction, so a group may be only a fragment of its pathway. Arrows are two-way because the pipeline did not curate directions.

- H(+) + NADH(2-) + acetoacetyl-CoA(4-) ⇌ (S)-3-hydroxybutanoyl-CoA(4-) + NAD(+) in the intracellular. (S)-3-Hydroxybutanoyl-CoA:NAD+ oxidoreductase (EC 1.1.1.157, 1.1.1.211, 1.1.1.35), encoded by A1C_04325. KEGG R01975.
- H2O + crotonoyl-CoA(4-) ⇌ (S)-3-hydroxybutanoyl-CoA(4-) in the intracellular. (S)-3-Hydroxybutanoyl-CoA hydro-lyase (EC 4.2.1.-, 4.2.1.116, 4.2.1.17, 4.2.1.55), encoded by A1C_04325. KEGG R03026.
- CoA + acetoacetyl-CoA(4-) ⇌ 2 acetyl-CoA(4-) in the intracellular. Acetyl-CoA:acetyl-CoA C-acetyltransferase (EC 2.3.1.16, 2.3.1.9), encoded by A1C_05820. KEGG R00238.
- 2 H(+) + 2-oxoadipate(2-) + Enzyme N6-(lipoyl)lysine ⇌ CO(2) + [Dihydrolipoyllysine-residue succinyltransferase] S-glutaryldihydrolipoyllysine in the intracellular. 2-Oxoadipate:lipoamde 2-oxidoreductase(decarboxylating and acceptor-succinylating) (EC 1.2.4.2), encoded by A1C_01300. KEGG R01940.
- dihydrolipoylprotein + glutaryl-CoA(5-) ⇌ CoA + [Dihydrolipoyllysine-residue succinyltransferase] S-glutaryldihydrolipoyllysine in the intracellular. Glutaryl-CoA:dihydrolipoamide S-succinyltransferase (EC 2.3.1.61), encoded by A1C_01295. KEGG R02571.